# Biotin metabolism - Geobacter sulfurreducens KN400
KEGG pathway gsk00780
Organism: Geobacter sulfurreducens KN400 (Prokaryotes > Bacteria > Thermodesulfobacteriota > Geobacter)
Derived from the reference map by orthology, which does not show that the pathway is active here.
Class: Metabolism > Metabolism of cofactors and vitamins

Biotin (vitamin H or vitamin B7) is the essential cofactor of biotin-dependent carboxylases, such as pyruvate carboxylase and acetyl-CoA carboxylase. Mammals cannot synthesize biotin, while in bacteria, fungi, and plants it is synthesized from pimelate thioester through different pathways. In E. coli and many organisms, pimelate thioester is derived from malonyl-ACP. The pathway starts with the methylation to malonyl-ACP methyl ester, followed by the fatty acid chain elongation cycle to form pimeloyl-ACP methyl ester, which is then demethylated to form pimeloyl-ACP. Pimeloyl-ACP is converted to biotin through the final four steps in the biotin bicyclic ring assembly, which are conserved among biotin-producing organisms. In B. subtilis, biotin is derived from pimeloyl-ACP formed by oxidative cleavage of long-chain acyl-ACPs. Some bacteria synthesize biotin from pimeloyl-CoA derived from pimelate. Biotin is covalently attached to biotin-dependent carboxylase by biotin protein ligase, also known as holocarboxylase synthase in mammals, to form an active holocarboxylase. After degradation of the biotinylated carboxylase into biocytin, it is further degraded by biotinidase to release free biotin, which is recycled in holocarboxylase synthesis. Biotin is catabolized by beta-oxidation of the valeric acid side chain or oxidation of sulfur in the heterocyclic ring.

Pimeloyl-ACP biosynthesis, BioC-BioH pathway, malonyl-ACP => pimeloyl-ACP (module M00572, partly present):
(1) Malonyl-[acyl-carrier protein] => Malonyl-[acp] methyl ester. S-Adenosyl-L-methionine + Malonyl-[acyl-carrier protein] <=> S-Adenosyl-L-homocysteine + Malonyl-[acp] methyl ester (R09543, EC 2.1.1.197). Catalysed by malonyl-CoA O-methyltransferase: bioC (KN400_2566).
(2) Malonyl-[acp] methyl ester => 3-Ketoglutaryl-[acp] methyl ester. Malonyl-[acp] methyl ester + Malonyl-[acyl-carrier protein] <=> 3-Ketoglutaryl-[acp] methyl ester + CO2 + Acyl-carrier protein (R10115, EC 2.3.1.179, 2.3.1.41). Catalysed by 3-oxoacyl-[acyl-carrier-protein] synthase I: KN400_3107, KN400_3117; 3-oxoacyl-[acyl-carrier-protein] synthase II: fabF-1 (KN400_0434), fabF-2 (KN400_1627).
(3) 3-Ketoglutaryl-[acp] methyl ester => 3-Hydroxyglutaryl-[acp] methyl ester. 3-Ketoglutaryl-[acp] methyl ester + NADPH + H+ <=> 3-Hydroxyglutaryl-[acp] methyl ester + NADP+ (R10116, EC 1.1.1.100). Catalysed by 3-oxoacyl-[acyl-carrier protein] reductase: fabG-1 (KN400_0435), fabG-2 (KN400_1625).
(4) 3-Hydroxyglutaryl-[acp] methyl ester => Enoylglutaryl-[acp] methyl ester. 3-Hydroxyglutaryl-[acp] methyl ester <=> Enoylglutaryl-[acp] methyl ester + H2O (R10117, EC 4.2.1.59). Catalysed by 3-hydroxyacyl-[acyl-carrier-protein] dehydratase: fabZ-1 (KN400_0432), fabZ-2 (KN400_2211).
(5) Enoylglutaryl-[acp] methyl ester => Glutaryl-[acp] methyl ester. Enoylglutaryl-[acp] methyl ester + NADPH + H+ <=> Glutaryl-[acp] methyl ester + NADP+ (R10118, EC 1.3.1.10). Catalysed by enoyl-[acyl-carrier protein] reductase I: fabI (KN400_0990).
(6) Glutaryl-[acp] methyl ester => 3-Ketopimeloyl-[acp] methyl ester. Glutaryl-[acp] methyl ester + Malonyl-[acyl-carrier protein] <=> 3-Ketopimeloyl-[acp] methyl ester + CO2 + Acyl-carrier protein (R10119, EC 2.3.1.179, 2.3.1.41). Catalysed by 3-oxoacyl-[acyl-carrier-protein] synthase I: KN400_3107, KN400_3117; 3-oxoacyl-[acyl-carrier-protein] synthase II: fabF-1, fabF-2.
(7) 3-Ketopimeloyl-[acp] methyl ester => 3-Hydroxypimeloyl-[acp] methyl ester. 3-Ketopimeloyl-[acp] methyl ester + NADPH + H+ <=> 3-Hydroxypimeloyl-[acp] methyl ester + NADP+ (R10120, EC 1.1.1.100). Catalysed by 3-oxoacyl-[acyl-carrier protein] reductase: fabG-1, fabG-2.
(8) 3-Hydroxypimeloyl-[acp] methyl ester => Enoylpimeloyl-[acp] methyl ester. 3-Hydroxypimeloyl-[acp] methyl ester <=> Enoylpimeloyl-[acp] methyl ester + H2O (R10121, EC 4.2.1.59). Catalysed by 3-hydroxyacyl-[acyl-carrier-protein] dehydratase: fabZ-1, fabZ-2.
(9) Enoylpimeloyl-[acp] methyl ester => Pimeloyl-[acyl-carrier protein] methyl ester. Enoylpimeloyl-[acp] methyl ester + NADPH + H+ <=> Pimeloyl-[acyl-carrier protein] methyl ester + NADP+ (R10122, EC 1.3.1.10). Catalysed by enoyl-[acyl-carrier protein] reductase I: fabI.
(10) Pimeloyl-[acyl-carrier protein] methyl ester => Pimeloyl-[acyl-carrier protein]. Reaction R09725. No gene is listed for this step.

Biotin biosynthesis, pimeloyl-ACP/CoA => biotin (module M00123, partly present):
(1) Pimeloyl-[acyl-carrier protein] => 8-Amino-7-oxononanoate. Reaction R10124. No gene is listed for this step.
(2) New starting compound: Pimeloyl-CoA => 8-Amino-7-oxononanoate. Reaction R03210. No gene is listed for this step.
(3) 8-Amino-7-oxononanoate => 7,8-Diaminononanoate. S-Adenosyl-L-methionine + 8-Amino-7-oxononanoate <=> S-Adenosyl-4-methylthio-2-oxobutanoate + 7,8-Diaminononanoate (R03231, EC 2.6.1.62). Catalysed by adenosylmethionine---8-amino-7-oxononanoate aminotransferase: bioA (KN400_1604).
(4) 7,8-Diaminononanoate => Dethiobiotin. ATP + 7,8-Diaminononanoate + CO2 <=> ADP + Orthophosphate + Dethiobiotin (R03182, EC 6.3.3.3). Catalysed by dethiobiotin synthetase: bioD (KN400_1605).
(5) Dethiobiotin => Biotin. Dethiobiotin + Sulfur donor + 2 S-Adenosyl-L-methionine + 2 e- + 2 H+ <=> Biotin + 2 L-Methionine + 2 5'-Deoxyadenosine (R01078, EC 2.8.1.6). Catalysed by biotin synthase: bioB (KN400_1606).

Further reactions:
- 8-Amino-7-(carboxyamino)nonanoate => Dethiobiotin. 8-Amino-7-(carboxyamino)nonanoate + ATP <=> Dethiobiotin + ADP + Orthophosphate (R12934, EC 6.3.3.3). Catalysed by dethiobiotin synthetase: bioD.
- Biotin => Biotinyl-5'-AMP. ATP + Biotin <=> Diphosphate + Biotinyl-5'-AMP (R01074, EC 6.3.4.15). Catalysed by BirA family transcriptional regulator, biotin operon repressor / biotin---[acetyl-CoA-carboxylase] ligase: birA (KN400_1961).
- Biotinyl-5'-AMP => Holo-[carboxylase]. Biotinyl-5'-AMP + Apo-[carboxylase] <=> AMP + Holo-[carboxylase] (R05145, EC 6.3.4.15). Catalysed by BirA family transcriptional regulator, biotin operon repressor / biotin---[acetyl-CoA-carboxylase] ligase: birA.
